698952.3 (emmamglass/bacterialvaginosis_interactions): Pyrimidine metabolism
Organism: Gardnerella vaginalis 0288E
34 reactions and 34 genes.
The model file names no subsystems; reactions are grouped by the subsystem or pathway that their identifiers have in BiGG, VMH, KEGG or MetaCyc, so a group may be only a fragment of its pathway.
Gene identifiers with a prefix, such as prag:EKN56_03970, appear to be sequence matches in KEGG and can belong to other species.

1. Cytidine-5'-Monophosphate Phosphoribohydrolase, EC 3.2.2.10
   CMP + H2O <=> Cytosine + alpha-D-Ribose 5-phosphate  (cytosol)
   Genes: prag:EKN56_03970

2. ATP:pseudouridine 5'-phosphotransferase, EC 2.7.1.83
   Pseudouridine + ATP <=> Pseudouridine 5'-phosphate + ADP + H+  (cytosol)
   Genes: gvg:HMPREF0421_21148

3. P1,P4-Bis(5'-Uridyl)-Tetraphosphate Uridylohydrolase, EC 3.6.1.17
   UppppU + H2O => UTP + UMP + H+  (cytosol)
   Genes: pas:Pars_2202

4. CTP synthase, EC 6.3.4.2
   H2O + ATP + L-Glutamine + UTP => CTP + ADP + Phosphate + L-Glutamate + 2 H+  (cytosol)
   Genes: gvh:HMPREF9231_0452

5. CTP aminohydrolase, EC 3.5.4.13
   H2O + CTP + H+ <=> NH3 + UTP  (cytosol)
   Genes: gvg:HMPREF0421_20194

6. Utp:Ammonia Ligase (Adp-Forming), EC 6.3.4.2
   ATP + NH3 + UTP => ADP + Phosphate + CTP + 2 H+  (cytosol)
   Genes: gvh:HMPREF9231_0452

7. Ump Kinase, EC 2.7.4.14, 2.7.4.22, 2.7.4.4
   ATP + H+ + UMP <=> ADP + UDP  (cytosol)
   Genes: gvg:HMPREF0421_20809 or ske:Sked_19860

8. Rxnqt-4150, EC 3.1.3.5
   H2O + UMP => Phosphate + Uridine  (cytosol)
   Genes: bih:BIP78_1623

9. Uridine:Phosphate Alpha-D-Ribosyltransferase, EC 2.4.2.2, 2.4.2.3
   Uridine + Phosphate <=> Uracil + Ribose 1-phosphate  (cytosol)
   Genes: psyt:DSAG12_03462

10. deoxyuridine:orthophosphate 2-deoxy-D-ribosyltransferase, EC 2.4.2.1, 2.4.2.23, 2.4.2.3
   Deoxyuridine + Phosphate <=> Uracil + deoxyribose-1-phosphate  (cytosol)
   Genes: psyt:DSAG12_03462

11. UMP diphosphorylase, EC 2.4.2.9
   Uracil + PRPP => PPi + H+ + UMP  (cytosol)
   Genes: gvg:HMPREF0421_20089

12. dUTP:uridine 5'-phosphotransferase, EC 2.7.1.48
   Uridine + dUTP <=> H+ + UMP + dUDP  (cytosol)

13. dTTP:uridine 5'-phosphotransferase, EC 2.7.1.48
   Uridine + TTP <=> H+ + UMP + dTDP  (cytosol)

14. Thymidylate Kinase, EC 2.7.4.12, 2.7.4.13, 2.7.4.9
   ATP + H+ + dTMP <=> dTDP + ADP  (cytosol)
   Genes: gvg:HMPREF0421_20269

15. 2'-Deoxyuridine 5'-diphosphate:oxidized-thioredoxin, EC 1.17.4.1
   UDP + trdrd <=> dUDP + H2O + trdox  (cytosol)
   Genes: gvg:HMPREF0421_21332 or gvg:HMPREF0421_21333 or mev:Metev_0772

16. ATP:dUMP phosphotransferase, EC 2.7.4.4, 2.7.4.9
   ATP + H+ + dUMP <=> ADP + dUDP  (cytosol)
   Genes: gvg:HMPREF0421_20269

17. Thioredoxin Reductase (Nadph), EC 1.6.4.5, 1.8.1.9
   trdox + NADPH + H+ <=> trdrd + NADP  (cytosol)
   Genes: gvg:HMPREF0421_20118 or cmr:Cycma_1744 or tvo:TVG1183005 or tsm:ASU32_13775

18. 2'-Deoxycytidine diphosphate:oxidized-thioredoxin 2'-oxidoreductase, EC 1.17.4.1
   CDP + trdrd <=> dCDP + H2O + trdox  (cytosol)
   Genes: gvg:HMPREF0421_21332 or gvg:HMPREF0421_21333 or mev:Metev_0772

19. Cytidylate Kinase, EC 2.7.4.14, 2.7.4.25
   ATP + H+ + dCMP <=> ADP + dCDP  (cytosol)
   Genes: ske:Sked_19860

20. ODCase, EC 4.1.1.23
   Orotidylic acid + H+ => CO2 + UMP  (cytosol)
   Genes: gvg:HMPREF0421_20750 or gvh:HMPREF9231_0805

21. OPRT, EC 2.4.2.10
   PPi + H+ + Orotidylic acid <=> PRPP + Orotate  (cytosol)
   Genes: gvh:HMPREF9231_0811 or bla:BLA_0674

22. (S)-dihydroorotate:quinone oxidoreductase, EC 1.3.5.2
   S-Dihydroorotate + Chinone <=> Orotate + Quinol  (cytosol)
   Genes: gvh:HMPREF9231_1161

23. (S)-Dihydroorotate:Nad+ Oxidoreductase, EC 1.3.1.14, 1.3.3.2
   NAD + S-Dihydroorotate <=> NADH + H+ + Orotate  (cytosol)
   Genes: gvg:HMPREF0421_20752

24. CARBPSYN-RXN, EC 6.3.5.5
   H2O + 2 ATP + L-Glutamine + H2CO3 => Carbamoylphosphate + 2 ADP + Phosphate + L-Glutamate + 2 H+  (cytosol)
   Genes: gvg:HMPREF0421_20757 or haxi:HAALTHF_04080n or gvh:HMPREF9231_0806

25. ASPCARBTRANS-RXN, EC 2.1.3.2
   L-Aspartate + Carbamoylphosphate => Phosphate + H+ + N-Carbamoyl-L-aspartate  (cytosol)
   Genes: gvg:HMPREF0421_20748

26. Dihydroorotase, EC 3.5.2.3
   N-Carbamoyl-L-aspartate + H+ <=> H2O + S-Dihydroorotate  (cytosol)
   Genes: gvg:HMPREF0421_20749

27. 5'-Nucleotidase (Dcmp), EC 3.1.3.-, 3.1.3.5
   dCMP + H2O => Deoxycytidine + Phosphate  (cytosol)
   Genes: bih:BIP78_1623

28. Cytidine-5'-Monophosphate Phosphohydrolase, EC 3.1.3.5, 3.1.3.91
   H2O + CMP => Cytidine + Phosphate  (cytosol)
   Genes: bih:BIP78_1623

29. Dctp Deaminase, EC 3.5.4.13
   dCTP + H2O + H+ <=> NH3 + dUTP  (cytosol)
   Genes: gvg:HMPREF0421_20194

30. Dutp Pyrophosphatase, EC 3.6.1.19, 3.6.1.23
   dUTP + H2O => PPi + 2 H+ + dUMP  (cytosol)
   Genes: cst:CLOST_0588 or hadh:FRZ61_49710 or gvh:HMPREF9231_1158 or gvg:HMPREF0421_20624

31. 5,10-Methylenetetrahydrofolate:dUMP C-methyltransferase, EC 2.1.1.45
   5-10-Methylenetetrahydrofolate + dUMP => dTMP + Dihydrofolate  (cytosol)
   Genes: gvg:HMPREF0421_20547

32. 5'-nucleotidase (dTMP), EC 3.1.3.35, 3.1.3.5
   H2O + dTMP => Thymidine + Phosphate  (cytosol)
   Genes: bih:BIP78_1623

33. 5'-Nucleotidase (Dump), EC 3.1.3.5
   H2O + dUMP => Phosphate + Deoxyuridine  (cytosol)
   Genes: bih:BIP78_1623

34. Cytidylate Kinase, EC 2.7.4.14, 2.7.4.25
   ATP + CMP + H+ <=> ADP + CDP  (cytosol)
   Genes: ske:Sked_19860

Genes: prag:EKN56_03970, gvg:HMPREF0421_21148, gvh:HMPREF9231_1161, gvg:HMPREF0421_20118, cmr:Cycma_1744, tvo:TVG1183005, tsm:ASU32_13775, gvg:HMPREF0421_21332, gvg:HMPREF0421_21333, mev:Metev_0772, pas:Pars_2202, gvg:HMPREF0421_20547, gvg:HMPREF0421_20750, gvh:HMPREF9231_0805, cst:CLOST_0588, hadh:FRZ61_49710, gvh:HMPREF9231_1158, gvg:HMPREF0421_20624, gvg:HMPREF0421_20809, ske:Sked_19860, gvh:HMPREF9231_0811, bla:BLA_0674, gvh:HMPREF9231_0452, psyt:DSAG12_03462, gvg:HMPREF0421_20749, gvg:HMPREF0421_20752, gvg:HMPREF0421_20757, haxi:HAALTHF_04080n, gvh:HMPREF9231_0806, gvg:HMPREF0421_20748, gvg:HMPREF0421_20089, bih:BIP78_1623, gvg:HMPREF0421_20269, gvg:HMPREF0421_20194